Reactions with no subsystem in an organism or community that the file does not name
Subsystem of BC07LN_41 (blhansen/GEM_method_review), a genome-scale metabolic model of an organism or community that the file does not name. It holds 87 reactions and 84 genes.

- 2 acetyl-CoA(4-) -> acetoacetyl-CoA(4-) + coenzyme A(4-) in the mitochondrion. acetyl-CoA C-acetyltransferase, mitochondrial, encoded by (HGNC:4801 and HGNC:4803) or HGNC:93.
- acetoacetyl-CoA(4-) + acetyl-CoA(4-) + H2O -> coenzyme A(4-) + H+ + (3S)-3-hydroxy-3-methylglutaryl-CoA in the mitochondrion. Hydroxymethylglutaryl CoA synthase (ir), encoded by HGNC:5008.
- O-hexanoylcarnitine + coenzyme A(4-) -> (R)-carnitine + hexanoyl-CoA(4-) in the mitochondrion. carnitine O-hexanoyl transferase, encoded by HGNC:2330.
- acetyl-CoA(4-) + H2O -> acetate + coenzyme A(4-) + H+ in the cytoplasm. acetyl-CoA hydrolase, encoded by HGNC:24436.
- fatty acid anion + ATP(4-) + coenzyme A(4-) + 4 H+ -> fatty acyl-CoA + AMP(2-) + diphosphate(3-) in the cytoplasm. R group phosphotase 3, no gene assigned.
- ATP(4-) + coenzyme A(4-) + palmitoleate <-> palmitoleoyl-CoA(4-) + AMP(2-) + diphosphate(3-) in the cytoplasm. EC:6.2.1.3, no gene assigned.
- palmitoleoyl-CoA(4-) + (R)-carnitine <-> coenzyme A(4-) + O-palmitoleoylcarnitine in the cytoplasm. Palmitoyl-CoA:L-carnitine O-palmitoyltransferase Fatty acid metabolism EC:2.3.1.21, no gene assigned.
- 2 Ferrocytochrome b5 + dioxygen + palmitoyl-CoA(4-) <-> palmitoleoyl-CoA(4-) + 2 ferricytochrome b5 + 2 H2O in the cytoplasm. steroyl-CoA,hydrogen-donor:oxygen oxidoreductase Polyunsaturated fatty acid biosynthesis EC:1.14.19.1, encoded by HGNC:10571 or HGNC:21088.
- 2 Ferrocytochrome b5 + dioxygen + stearoyl-CoA(4-) <-> 2 ferricytochrome b5 + 2 H2O + oleoyl-CoA(4-) in the cytoplasm. steroyl-CoA,hydrogen-donor:oxygen oxidoreductase Polyunsaturated fatty acid biosynthesis EC:1.14.19.1, encoded by HGNC:10571 or HGNC:21088.
- N-glycoloylneuraminate + CTP(4-) <-> CMP-N-glycoloyl-beta-neuraminate(2-) + diphosphate(3-) in the cytoplasm. CTP:N-acylneuraminate cytidylyltransferase Aminosugars metabolism EC:2.7.7.43, encoded by HGNC:18290.
- CMP-N-acetyl-beta-neuraminate(2-) + H+ + NADH(2-) + dioxygen <-> CMP-N-glycoloyl-beta-neuraminate(2-) + H2O + NAD(1-) in the cytoplasm. CMP-N-acetylneuraminate,ferrocytochrome-b5:oxygen oxidoreductase (N-acetyl-hydroxylating) Aminosugars metabolism EC:1.14.18.2, no gene assigned.
- CMP-N-acetyl-beta-neuraminate(2-) + H+ + NADPH(4-) + dioxygen <-> CMP-N-glycoloyl-beta-neuraminate(2-) + H2O + NADP(3-) in the cytoplasm. cytidine monophospho-N-acetylneuraminic acid hydroxylase  EC:1.14.18.2, no gene assigned.
- ethanol + NADP(3-) -> acetaldehyde + H+ + NADPH(4-) in the cytoplasm. alcohol dehydrogenase (ethanol, NADP), forward reaction, encoded by HGNC:380.
- H+ + NADPH(4-) + coenzyme Q10 -> NADP(3-) + ubiquinol-10 in the cytoplasm. Thioredoxin (ubiquinone 10) reductase (NADPH), encoded by HGNC:12437.
- H2O + methylglyoxal + NADP(3-) <-> 2 H+ + NADPH(4-) + pyruvate in the cytoplasm. 2-Oxopropanal:NADP+ oxidoreductase Pyruvate metabolism EC:1.2.1.49, no gene assigned.
- isocitrate(3-) + NADP(3-) <-> oxalatosuccinate(3-) + H+ + NADPH(4-) in the cytoplasm. Isocitrate:NADP+ oxidoreductase (decarboxylating) Citrate cycle (TCA cycle) EC:1.1.1.42, encoded by HGNC:5382.
- oxalatosuccinate(3-) + H+ -> 2-oxoglutarate(2-) + CO2 in the cytoplasm. Oxalosuccinate:NADP+ oxidoreductase (decarboxylating) Citrate cycle (TCA cycle) EC:1.1.1.42, encoded by HGNC:5382.
- L-gulonate + NADP(3-) <-> D-glucuronate + H+ + NADPH(4-) in the cytoplasm. RE0383, encoded by HGNC:380.
- H+ + NADPH(4-) + trans-2-octadecenoyl-CoA -> NADP(3-) + stearoyl-CoA(4-) in the cytoplasm. RE0583, no gene assigned.
- 2 H+ + (3S)-3-hydroxy-3-methylglutaryl-CoA + 2 NADPH(4-) -> coenzyme A(4-) + (R)-mevalonate + 2 NADP(3-) in the cytoplasm. Hydroxymethylglutaryl CoA reductase (ir) in cytosol, encoded by HGNC:5006.
- pyruvate + L-serine -> L-alanine + 3-hydroxypyruvate in the cytoplasm. L-Serine:pyruvate aminotransferase Glycine, serine and threonine metabolism EC:2.6.1.51, encoded by HGNC:341.
- (S)-propane-1,2-diol + NAD(1-) -> H+ + (S)-lactaldehyde + NADH(2-) in the cytoplasm. alcohol dehydrogenase (L-1,2-propanediol), encoded by HGNC:16354 or (HGNC:249 and HGNC:250) or (HGNC:249 and HGNC:251) or HGNC:249 or (HGNC:250 and HGNC:251) or HGNC:250 or HGNC:251 or HGNC:252 or HGNC:253 or HGNC:255 or HGNC:256 or HGNC:28697.
- H+ + NADH(2-) + coenzyme Q10 -> NAD(1-) + ubiquinol-10 in the cytoplasm. Thioredoxin (ubiquinone 10) reductase (NADH), encoded by HGNC:12437.
- 3 N-acetylneuraminate + H2O + NAD(1-) + dioxygen <-> 3 N-glycoloylneuraminate + H+ + NADH(2-) in the cytoplasm. N-acetylneuraminate,ferrocytochrome-b5:oxygen oxidoreductase (N-acetyl-hydroxylating) Aminosugars metabolism EC:1.14.18.2, no gene assigned.
- 2-methyl-3-oxopropanoate + H2O + NAD(1-) <-> methylmalonic acid + 2 H+ + NADH(2-) in the cytoplasm. (S)-Methylmalonate semialdehyde:NAD+ oxidoreductase Valine, leucine and isoleucine degradation EC:1.2.1.3, encoded by HGNC:403 or HGNC:404 or HGNC:407 or HGNC:412 or HGNC:877.
- (5-hydroxyindol-3-yl)acetaldehyde + H2O + NAD(1-) <-> (5-hydroxyindol-3-yl)acetic acid + 2 H+ + NADH(2-) in the cytoplasm. 5-Hydroxyindoleacetaldehyde:NAD+ oxidoreductase Tryptophan metabolism EC:1.2.1.3, encoded by HGNC:403 or HGNC:407 or HGNC:412 or HGNC:877.
- FAD + H+ + NADH(2-) <-> FADH2(2-) + NAD(1-) in the cytoplasm. RE3347, no gene assigned.
- CTP(4-) + dCMP(2-) <-> CDP(3-) + dCDP(3-) in the cytoplasm. cytidylate kinase (dCMP), encoded by HGNC:18170.
- CMP(2-) + CTP(4-) <-> 2 CDP(3-) in the cytoplasm. cytidylate kinase (CMP,CTP), encoded by HGNC:18170.
- CO2 + H2O <-> H+ + hydrogencarbonate in the mitochondrion. carboxylic acid dissociation, encoded by HGNC:1377 or HGNC:1378.
- H2O + UDP-N-acetyl-alpha-D-glucosamine(2-) -> aldehydo-N-acetyl-D-mannosamine + H+ + UDP(3-) in the cytoplasm. UDP-N-acetyl-D-glucosamine 2-epimerase (Hydrolysis), encoded by HGNC:23657.
- sedoheptulose 7-phosphate(2-) + UTP(4-) <-> sedoheptulose 1,7-bisphosphate(4-) + H+ + UDP(3-) in the cytoplasm. UTP:Sedoheptulose 7-phosphate 1-phosphotransferase EC:2.7.1.11, no gene assigned.
- sedoheptulose 1,7-bisphosphate(4-) <-> glycerone phosphate(2-) + D-erythrose 4-phosphate(2-) in the cytoplasm. Sedoheptulose 1,7-bisphosphate D-glyceraldehyde-3-phosphate-lyase Carbon fixation EC:4.1.2.13, encoded by HGNC:414 or HGNC:417 or HGNC:418.
- ATP(4-) + sedoheptulose 7-phosphate(2-) <-> sedoheptulose 1,7-bisphosphate(4-) + ADP(3-) + H+ in the cytoplasm. ATP:Sedoheptulose 7-phosphate 1-phosphotransferase EC:2.7.1.11, encoded by HGNC:8876 or HGNC:8877 or HGNC:8878.
- acetyl-CoA(4-) + H2O -> acetate + coenzyme A(4-) + H+ in the mitochondrion. Acetyl-CoA hydrolase Pyruvate metabolism EC:3.1.2.1, no gene assigned.
- glutathionate(1-) + H2O <-> L-cysteinylglycine + L-glutamate(1-) in the cytoplasm. gamma-glutamyltranspeptidase Glutathione metabolism EC:3.4.11.4, encoded by HGNC:4250 or HGNC:4251 or HGNC:4260 or HGNC:26891 or HGNC:4259 or HGNC:16437 or HGNC:18596 or HGNC:33426.
- glutathionate(1-) + H2O <-> L-cysteinylglycine + L-glutamate(1-) in the extracellular space. gamma-glutamyltranspeptidase Glutathione metabolism EC:3.4.11.4, encoded by HGNC:4250 or HGNC:4251 or HGNC:4260 or HGNC:26891 or HGNC:4259 or HGNC:16437 or HGNC:18596 or HGNC:33426.
- 3-cyano-L-alanine + L-glutamate(1-) + H+ <-> gamma-Glutamyl-beta-cyanoalanine + H2O in the extracellular space. (5-Glutamyl)-peptide:amino-acid 5-glutamyltransferase Cyanoamino acid metabolism EC:2.3.2.2, encoded by HGNC:4250 or HGNC:4251 or HGNC:4260 or HGNC:26891 or HGNC:4259 or HGNC:16437 or HGNC:18596 or HGNC:33426.
- 3-cyano-L-alanine + L-glutamate(1-) + H+ <-> gamma-Glutamyl-3-aminopropiononitrile + CO2 + H2O in the extracellular space. (5-Glutamyl)-peptide:amino-acid 5-glutamyltransferase Cyanoamino acid metabolism EC:2.3.2.2, encoded by HGNC:4250 or HGNC:4251 or HGNC:4260 or HGNC:26891 or HGNC:4259 or HGNC:16437 or HGNC:18596 or HGNC:33426.
- GTP(4-) + H+ + D-mannose 1-phosphate -> GDP-alpha-D-mannose(2-) + diphosphate(3-) in the cytoplasm. GTP:alpha-D-mannose-1-phosphate guanylyltransferase Fructose and mannose metabolism EC:2.7.7.13, encoded by HGNC:22923 or HGNC:22932.
- citrate(3-) <-> cis-aconitate(3-) + H2O in the mitochondrion. citrate hydro-lyase Citrate cycle (TCA cycle) / Glyoxylate and dicarboxylate metabolism EC:4.2.1.4, encoded by HGNC:117 or HGNC:118.
- isocitrate(3-) <-> cis-aconitate(3-) + H2O in the mitochondrion. isocitrate hydro-lyase Citrate cycle (TCA cycle) / Glyoxylate and dicarboxylate metabolism EC:4.2.1.3, encoded by HGNC:117 or HGNC:118.
- ATP(4-) + D-glycerate -> 3-phosphonato-D-glycerate(3-) + ADP(3-) + H+ in the cytoplasm. ATP:(R)-glycerate 3-phosphotransferase Glycine, serine and threonine metabolism EC:2.7.1.31, encoded by HGNC:24247.
- isomaltose + H2O <-> 2 D-glucopyranose in the extracellular space. Isomaltose 6-alpha-D-glucanohydrolase Starch and sucrose metabolism EC:3.2.1.10, encoded by HGNC:10856.
- isocitrate(3-) + NADP(3-) -> oxalatosuccinate(3-) + H+ + NADPH(4-) in the peroxisome. Isocitrate:NADP+ oxidoreductase (decarboxylating) Citrate cycle (TCA cycle) EC:1.1.1.42, encoded by HGNC:5382.
- oxalatosuccinate(3-) + H+ -> 2-oxoglutarate(2-) + CO2 in the peroxisome. Oxalosuccinate:NADP+ oxidoreductase (decarboxylating) Citrate cycle (TCA cycle) EC:1.1.1.42, encoded by HGNC:5382.
- dUTP + H2O + thioredoxin disulfide <-> thioredoxin + UTP(4-) in the cytoplasm. 2-Deoxyadenosine 5-diphosphate:oxidized-thioredoxin 2-oxidoreductase Purine metabolism EC:1.17.4.1, encoded by HGNC:10451 and HGNC:10452 and HGNC:17296.
- cytidine + dUTP <-> CMP(2-) + dUDP(3-) + H+ in the cytoplasm. dUTP:cytidine 5-phosphotransferase Pyrimidine metabolism EC:2.7.1.48, no gene assigned.
- dUTP + uridine <-> dUDP(3-) + H+ + UMP(2-) in the cytoplasm. dUTP:uridine 5-phosphotransferase Pyrimidine metabolism EC:2.7.1.48, encoded by HGNC:12562 or HGNC:14859 or HGNC:15938.
- 2-methyl-3-oxopropanoate + H2O + dioxygen -> methylmalonic acid + hydrogen peroxide + H+ in the cytoplasm. (S)-Methylmalonate semialdehyde:oxygen oxidoreductase Valine, leucine and isoleucine degradation EC:1.2.3.1, encoded by HGNC:553.
- (S)-3-hydroxylauroyl-CoA(4-) <-> trans-dodec-2-enoyl-CoA(4-) + H2O in the mitochondrion. (S)-3-Hydroxydodecanoyl-CoA hydro-lyase Fatty acid elongation in mitochondria / Fatty acid metabolism EC:4.2.1.17, encoded by (HGNC:4801 and HGNC:4803) or HGNC:3151.
- propionyl-CoA(4-) + coenzyme Q10 -> acryloyl-CoA(4-) + ubiquinol-10 in the mitochondrion. Propanoyl-CoA:(acceptor) 2,3-oxidoreductase beta-Alanine metabolism EC:1.3.3.6 EC:1.3.99.3, no gene assigned.
- 7,8-dihydroneopterin 3'-triphosphate(4-) + 3 H2O <-> 7,8-dihydroneopterin + 2 H+ + 3 phosphate in the extracellular space. 2-Amino-4-hydroxy-6-(erythro-1,2,3-trihydroxypropyl) dihydropteridine triphosphate phosphohydrolase (alkaline optimum) Folate biosynthesis EC:3.1.3.1, encoded by HGNC:438.
- 2 H+ + lanosterol + 3 NADPH(4-) + 3 dioxygen <-> 4,4-dimethyl-5alpha-cholesta-8,14,24-trien-3beta-ol + formate + 4 H2O + 3 NADP(3-) in the endoplasmic reticulum. Lanosterol,NADPH:oxygen oxidoreductase (14-methyl cleaving) Biosynthesis of steroids EC:1.14.13.70, encoded by HGNC:2649.
- 2 cyanate + 2 H2O + 6 H+ + 2 hydrogensulfite -> 2 cyanosulfurous acid anion + 3 hydrogen peroxide in the extracellular space. RE1050, encoded by HGNC:6678.
- 7-dehydrodesmosterol + H+ + NADPH(4-) <-> desmosterol + NADP(3-) in the nucleus. RE2410, encoded by HGNC:2860.
- hypochlorous acid + H+ + nitrite <-> nitryl chloride + H2O in the cytoplasm. RE2514, encoded by HGNC:12015 or HGNC:16753.
- hypochlorous acid + H+ + nitrite <-> nitryl chloride + H2O in the lysosome. RE2514, encoded by HGNC:16753 or HGNC:7218.
- trans,cis-hexadeca-2,9-dienoyl-CoA + H2O <-> (S)-3-hydroxypalmitoleoyl-CoA in the mitochondrion. RE2919, encoded by HGNC:3151 or HGNC:3247 or HGNC:4801 or HGNC:4803.
- trans,cis-myristo-2,7-dienoyl-CoA + H2O <-> cis-(3S)-hydroxytetradec-7-enoyl-CoA in the mitochondrion. RE2920, encoded by HGNC:3151 or HGNC:3247 or HGNC:4801 or HGNC:4803.
- trans,cis-dodeca-2,5-dienoyl-CoA + H2O <-> 3(S)-3-hydroxydodecen-(5Z)-oyl-CoA in the mitochondrion. RE2921, encoded by HGNC:3151 or HGNC:3247 or HGNC:4801 or HGNC:4803.
- 5alpha-cholest-8-en-3beta-ol <-> 5alpha-cholest-7-en-3beta-ol in the cytoplasm. RE3136, encoded by HGNC:3133.
- 3alpha,7alpha,12alpha-trihydroxy-5beta-cholest-24-en-26-oyl-CoA + H2O <-> 24(R),25(R)-varanoyl-CoA in the mitochondrion. RE3248, encoded by HGNC:3151 or HGNC:3247 or HGNC:4801 or HGNC:4803.
- 3alpha,7alpha,12alpha-trihydroxy-5beta-cholest-24-en-26-oyl-CoA + H2O <-> 24(R),25(R)-varanoyl-CoA in the peroxisome. RE3248, encoded by HGNC:3247.
- 24(R),25(R)-varanoyl-CoA + NAD(1-) <-> 3alpha,7alpha,12alpha-trihydroxy-24-oxo-5beta-cholestan-26-oyl-CoA(4-) + H+ + NADH(2-) in the peroxisome. RE3250, encoded by HGNC:3247 or HGNC:5213.
- trans-dec-3-enoyl-CoA(4-) -> trans-dec-2-enoyl-CoA(4-) in the mitochondrion. isomerization(C10:1)m, encoded by HGNC:2703.
- trans-dec-2-enoyl-CoA(4-) + H+ + NADPH(4-) -> decanoyl-CoA(4-) + NADP(3-) in the mitochondrion. trans-Dec-2-enoyl-CoA reductase Fatty acid elongation in mitochondria EC:1.3.1.38, encoded by HGNC:19691.
- glycerol + NADP(3-) -> D-glyceraldehyde + H+ + NADPH(4-) in the mitochondrion. Glycerol:NADP+ oxidoreductase Glycerolipid metabolism EC:1.1.1.72 EC:1.1.1.2 (EC 1.1.1.21, 1.1.1.372), encoded by HGNC:380 or HGNC:381.
- D-glyceraldehyde + H2O + NAD(1-) -> D-glycerate + 2 H+ + NADH(2-) in the mitochondrion. D-Glyceraldehyde:NAD+ oxidoreductase Glycerolipid metabolism EC:1.2.1.3, encoded by HGNC:403 or HGNC:404 or HGNC:407 or HGNC:412 or HGNC:877.
- ATP(4-) + D-glycerate -> 3-phosphonato-D-glycerate(3-) + ADP(3-) + H+ in the mitochondrion. ATP:(R)-glycerate 3-phosphotransferase Glycine, serine and threonine metabolism EC:2.7.1.31, encoded by HGNC:24247.
- L-glutamate(1-) + H2O + NAD(1-) <-> 2-oxoglutarate(2-) + H+ + NADH(2-) + ammonium in the mitochondrion. glutamate dehydrogenase (NAD) (mitochondrial), encoded by HGNC:4335 or HGNC:4336.
- 2-oxoglutarate(2-) + L-valine <-> 3-methyl-2-oxobutanoate + L-glutamate(1-) in the mitochondrion. valine transaminase, mitochondiral, encoded by HGNC:977.
- 2 glutathionate(1-) + NAD(1-) <-> glutathione disulfide(2-) + H+ + NADH(2-) in the mitochondrion. glutathione:NAD+ oxidoreductase Glutamate metabolism EC:1.8.1.7, encoded by HGNC:4623.
- H2O + NAD(1-) + 4-oxobutanoate <-> 2 H+ + NADH(2-) + succinate(2-) in the mitochondrion. Succinate-semialdehyde:NAD+ oxidoreductase Glutamate metabolism / Tyrosine metabolism / Butanoate metabolism EC:1.2.1.24 EC:1.2.1.16, encoded by HGNC:408.
- CO2 + (6R)-5,10-methylenetetrahydrofolate(2-) + NADH(2-) + ammonium -> glycine + NAD(1-) + (6S)-5,6,7,8-tetrahydrofolate(2-) in the mitochondrion. glycine synthase Nitrogen metabolism EC:2.1.2.10, encoded by HGNC:4313 and HGNC:473 and HGNC:2898 and HGNC:4208.
- 4-ammoniobutanal + H2O + NAD(1-) <-> gamma-aminobutyric acid + 2 H+ + NADH(2-) in the mitochondrion. 4-aminobutanal:NAD+ 1-oxidoreductase; 4-aminobutyraldehyde:NAD+ oxidoreductase Urea cycle and metabolism of amino groups / beta-Alanine metabolism EC:1.2.1.3 EC:1.2.1.19, encoded by HGNC:403 or HGNC:404 or HGNC:407 or HGNC:412 or HGNC:877.
- 4-ammoniobutanal + H2O + NADP(3-) <-> gamma-aminobutyric acid + 2 H+ + NADPH(4-) in the mitochondrion. 4-Aminobutyraldehyde:NAD+ oxidoreductase Urea cycle and metabolism of amino groups EC:1.2.1.3, encoded by HGNC:403 or HGNC:404 or HGNC:407 or HGNC:412 or HGNC:877.
- trans-hex-2-enoyl-CoA + NADPH(4-) -> 3 H+ + hexanoyl-CoA(4-) + NADP(3-) in the mitochondrion. trans-Hex-2-enoyl-CoA reductase Fatty acid elongation in mitochondria EC:1.3.1.38, encoded by HGNC:18281 or HGNC:19691.
- 8(R)-hydroxy-hexadeca-2E,4E,6E,10Z-tetraenoate + H+ + NADPH(4-) <-> 8(R)-hydroxy-hexadeca-2E,6E,10Z-trienoate + NADP(3-) in the mitochondrion. RE3391, encoded by HGNC:2753.
- 8(R)-hydroxy-hexadeca-2E,6E,10Z-trienoate + H2O <-> 3(S),8(R)-dihydroxy-6E,10Z-hexadecadienoate in the mitochondrion. RE3386, encoded by HGNC:3151 or HGNC:3247 or HGNC:4801 or HGNC:4803.
- 6(R)-hydroxy-tetradeca-2E,4E,8Z-trienoate + H+ + NADPH(4-) <-> 6(R)-hydroxy-tetradeca-2E,8Z-dienoate + NADP(3-) in the mitochondrion. RE3392, encoded by HGNC:2753.
- 6(R)-hydroxy-tetradeca-2E,8Z-dienoate + H2O <-> 3(S),6(R)-dihydroxy-tetradec-8Z-enoate in the mitochondrion. RE3390, encoded by HGNC:3151 or HGNC:3247 or HGNC:4801 or HGNC:4803.
- 8(S)-hydroxy-hexadeca-2E,4E,6E,10Z-tetraenoate + H+ + NADPH(4-) <-> 8(S)-hydroxy-hexadeca-2E,6E,10Z-trienoate + NADP(3-) in the mitochondrion. RE3403, encoded by HGNC:2753.
- 8(S)-hydroxy-hexadeca-2E,6E,10Z-trienoate + H2O <-> 3(S),8(S)-dihydroxy-6E,10Z-hexadecadienoate in the mitochondrion. RE3398, encoded by HGNC:3151 or HGNC:3247 or HGNC:4801 or HGNC:4803.
- 6(S)-hydroxy-tetradeca-2E,4E,8Z-trienoate + H+ + NADPH(4-) <-> 6(S)-hydroxy-tetradeca-2E,8Z-dienoate + NADP(3-) in the mitochondrion. RE3404, encoded by HGNC:2753.
- 6(S)-hydroxy-tetradeca-2E,8Z-dienoate + H2O <-> 3(S),6(S)-dihydroxy-tetradec-8Z-enoate in the mitochondrion. RE3401, encoded by HGNC:3151 or HGNC:3247 or HGNC:4801 or HGNC:4803.
- FAD + sn-glycerol 3-phosphate(2-) -> glycerone phosphate(2-) + FADH2(2-) in the mitochondrion. glycerophosphate shuttle for trasnfer of reducing equivalents, no gene assigned.

Genes: HGNC:4801, HGNC:4803, HGNC:93, HGNC:24436, HGNC:16354, HGNC:249, HGNC:250, HGNC:251, HGNC:252, HGNC:253, HGNC:255, HGNC:256, HGNC:28697, HGNC:380, HGNC:18170, HGNC:4335, HGNC:4336, HGNC:1377, HGNC:1378, HGNC:5008, HGNC:12437, HGNC:23657, HGNC:977, HGNC:4623, HGNC:5382, HGNC:4250, HGNC:4251, HGNC:4260, HGNC:26891, HGNC:4259, HGNC:16437, HGNC:18596, HGNC:33426, HGNC:341, HGNC:408, HGNC:22923, HGNC:22932, HGNC:381, HGNC:4313, HGNC:473, HGNC:2898, HGNC:4208, HGNC:117, HGNC:118, HGNC:24247, HGNC:10856, HGNC:403, HGNC:404, HGNC:407, HGNC:412, HGNC:877, HGNC:414, HGNC:417, HGNC:418, HGNC:8876, HGNC:8877, HGNC:8878, HGNC:10451, HGNC:10452, HGNC:17296, HGNC:10571, HGNC:21088, HGNC:553, HGNC:3151, HGNC:18290, HGNC:438, HGNC:19691, HGNC:2649, HGNC:18281, HGNC:12562, HGNC:14859, HGNC:15938, HGNC:6678, HGNC:2860, HGNC:12015, HGNC:16753, HGNC:7218, HGNC:3247, HGNC:3133, HGNC:5213, HGNC:2753, HGNC:2703, HGNC:5006, HGNC:2330